One subsystem of GCF_009874135.1 (pascalaldo/bigg_models_data), a genome-scale metabolic model of an organism or community that the file does not name: 9 reactions and 7 genes.
The model file names no subsystems; reactions are grouped by the subsystem or pathway that their identifiers have in BiGG, VMH, KEGG or MetaCyc, so a group may be only a fragment of its pathway.

1. CELBt2
   Cellobiose [extracellular space] + H+ [extracellular space] → Cellobiose [cytosol] + H+ [cytosol]
   Genes: CLOINNGCF_009874135_18235

2. GALt2_3
   Beta D-Galactose [extracellular space] + H+ [extracellular space] → Beta D-Galactose [cytosol] + H+ [cytosol]
   Genes: CLOINNGCF_009874135_18235

3. GLCAt2
   Alpha D-glucose [extracellular space] + H+ [extracellular space] → Alpha D-glucose [cytosol] + H+ [cytosol]
   Genes: CLOINNGCF_009874135_18235

4. MALt3r
   H+ [extracellular space] + L-Malate [cytosol] → H+ [cytosol] + L-Malate [extracellular space]
   Genes: CLOINNGCF_009874135_18520 or CLOINNGCF_009874135_18585

5. NAt6
   H+ [extracellular space] + Sodium [extracellular space] → H+ [cytosol] + Sodium [cytosol]
   Genes: CLOINNGCF_009874135_10700

6. D sorbitol transport in via proton symport
   H+ [extracellular space] + D-Sorbitol [extracellular space] → H+ [cytosol] + D-Sorbitol [cytosol]
   Genes: CLOINNGCF_009874135_18235

7. XANt3
   Uracil [extracellular space] + Xanthine [extracellular space] → Uracil [cytosol] + Xanthine [cytosol]
   Genes: CLOINNGCF_009874135_18720

8. Major Facilitator(MFS) TCDB:2.A.18.6.3
   L-Aspartate [extracellular space] + Sodium [extracellular space] → L-Aspartate [cytosol] + Sodium [cytosol]
   Genes: CLOINNGCF_009874135_19480

9. Major Facilitator(MFS) TCDB:2.A.1.14.6
   Sodium [extracellular space] + Phosphate [extracellular space] → Sodium [cytosol] + Phosphate [cytosol]
   Genes: CLOINNGCF_009874135_20410

Genes: CLOINNGCF_009874135_18235, CLOINNGCF_009874135_18520, CLOINNGCF_009874135_18585, CLOINNGCF_009874135_10700, CLOINNGCF_009874135_18720, CLOINNGCF_009874135_19480, CLOINNGCF_009874135_20410

Subsystem: Secondary transporters